A KEGG organism pathway
Organism: Malassezia japonica (Eukaryotes > Fungi > Basidiomycetes > Malasseziomycetes)
Genes are placed on KEGG's reference pathway by orthology. The organism may not use every step.
Only part of this genome's gene assignments is listed here.

[Reaction sequence 1 (genes listed for only part of it)]
Step 1: Oxaloacetate + Acetyl-CoA <=> Citrate. Reaction R00351.
Step 2: Citrate => Isocitrate. Citrate <=> cis-Aconitate + H2O (R01325, EC 4.2.1.3). Catalysed by aconitate hydratase: ACO1 (85225538). Then: Isocitrate <=> cis-Aconitate + H2O (R01900, EC 4.2.1.3). Catalysed by aconitate hydratase: ACO1. Alternatively: Citrate <=> Isocitrate (R01324, EC 4.2.1.3). Catalysed by aconitate hydratase: ACO1.
Step 3: Isocitrate <=> 2-Oxoglutarate. Isocitrate + NAD+ <=> 2-Oxoglutarate + CO2 + NADH + H+ (R00709, EC 1.1.1.41). Catalysed by isocitrate dehydrogenase (NAD+): IDH1 (85226731), IDH2_2 (85226732).

[Further reactions]
3-Hydroxypropionyl-CoA => Propenoyl-CoA. 3-Hydroxypropionyl-CoA <=> Propenoyl-CoA + H2O (R03045, EC 4.2.1.-). Catalysed by multifunctional beta-oxidation protein: MJAP1_003137 (85226788).
Fumarate <=> (S)-Malate. (S)-Malate <=> Fumarate + H2O (R01082, EC 4.2.1.2). Catalysed by fumarate hydratase, class II: FUM1 (85224093).
3-Phospho-D-glyceroyl phosphate <=> D-Glyceraldehyde 3-phosphate. D-Glyceraldehyde 3-phosphate + Orthophosphate + NAD+ <=> 3-Phospho-D-glyceroyl phosphate + NADH + H+ (R01061, EC 1.2.1.12). Catalysed by glyceraldehyde 3-phosphate dehydrogenase (phosphorylating): MJAP1_002115 (85225764).
D-Glyceraldehyde 3-phosphate <=> Glycerone phosphate (R01015, EC 5.3.1.1). Catalysed by triosephosphate isomerase (TIM): TPI1 (85227612).
Pyruvate => Oxaloacetate. ATP + Pyruvate + HCO3- <=> ADP + Orthophosphate + Oxaloacetate (R00344, EC 6.4.1.1). Catalysed by pyruvate carboxylase: PYC1 (85224631).
Phosphoenolpyruvate => Pyruvate. ATP + Pyruvate <=> ADP + Phosphoenolpyruvate (R00200, EC 2.7.1.40). Catalysed by pyruvate kinase: PYK1 (85225292).
Glycine => Ammonia. Glycine + Tetrahydrofolate + NAD+ <=> 5,10-Methylenetetrahydrofolate + Ammonia + CO2 + NADH + H+ (R01221, EC 1.4.1.27). Catalysed by glycine cleavage system T protein (aminomethyltransferase): GCV1 (85227256).
Acetate => Acetyl-CoA. ATP + Acetate + CoA <=> AMP + Diphosphate + Acetyl-CoA (R00235, EC 6.2.1.1). Catalysed by acetyl-CoA synthetase: ACS1 (85226676).
Glycerone => Glycerone phosphate. ATP + Glycerone <=> ADP + Glycerone phosphate (R01011, EC 2.7.1.29). Catalysed by triose/dihydroxyacetone kinase / FAD-AMP lyase (cyclizing): MJAP1_003462 (85227113).
[Protein]-S8-aminomethyldihydrolipoyllysine + Tetrahydrofolate <=> Dihydrolipoylprotein + 5,10-Methylenetetrahydrofolate + Ammonia (R04125, EC 2.1.2.10). Catalysed by glycine cleavage system T protein (aminomethyltransferase): GCV1.
Succinyl-CoA <=> Succinate. GTP + Succinate + CoA <=> GDP + Orthophosphate + Succinyl-CoA (R00432, EC 6.2.1.4). Catalysed by succinyl-CoA synthetase beta subunit: MJAP1_000150 (85223799).
Succinyl-CoA <=> Succinate. ITP + Succinate + CoA <=> IDP + Orthophosphate + Succinyl-CoA (R00727, EC 6.2.1.4). Catalysed by succinyl-CoA synthetase beta subunit: MJAP1_000150.
L-Serine => Ammonia + Pyruvate. L-Serine <=> Pyruvate + Ammonia (R00220, EC 4.3.1.19). Catalysed by threonine dehydratase: ILV1 (85226186).

Name of this pathway: Carbon metabolism - Malassezia japonica
KEGG pathway mjp01200
Class: Pathway map
